One subsystem of EMBL GEMs Sellimonas intestinalis BR72, a genome-scale metabolic model of Sellimonas intestinalis BR72: 25 reactions and 7 genes.
The model file names no subsystems; reactions are grouped by the subsystem or pathway that their identifiers have in BiGG, VMH, KEGG or MetaCyc, so a group may be only a fragment of its pathway.

- Acetaldehyde [extracellular space] <-> Acetaldehyde [cytosol]. Acetaldehyde reversible transport, spontaneous (no gene).
- L-Alanine [extracellular space] + H+ [extracellular space] <-> L-Alanine [cytosol] + H+ [cytosol]. L alanine reversible transport via proton symport, encoded by ACI3DL_RS06565 [WP_024732635_1].
- L-Alanine [extracellular space] + Sodium [extracellular space] -> L-Alanine [cytosol] + Sodium [cytosol]. Alanine-Sodium symporter, encoded by ACI3DL_RS06565 [WP_024732635_1].
- L-Arginine [extracellular space] + H+ [extracellular space] -> L-Arginine [cytosol] + H+ [cytosol]. L arganine reversible transport via proton symport, encoded by ACI3DL_RS10315 [WP_053769706_1].
- Benzoate [extracellular space] <-> Benzoate [cytosol]. Benzoate transport (diffusion), spontaneous (no gene).
- 1,5-Diaminopentane [cytosol] + H+ [extracellular space] + L-Lysine [extracellular space] -> H+ [cytosol] + L-Lysine [cytosol] + 1,5-Diaminopentane [extracellular space]. Lysine/Cadaverine antiporter, no gene assigned.
- CO2 [extracellular space] <-> CO2 [cytosol]. CO2 transporter via diffusion, spontaneous (no gene).
- Deoxycytidine [extracellular space] + H+ [extracellular space] -> Deoxycytidine [cytosol] + H+ [cytosol]. Deoxycytidine transport in via proton symport, no gene assigned.
- H+ [extracellular space] + D-Lactate [extracellular space] <-> H+ [cytosol] + D-Lactate [cytosol]. D lactate transport via proton symport, encoded by ACI3DL_RS13685 [WP_053769733_1].
- ATP [cytosol] + H2O [cytosol] + Deoxyribose [extracellular space] -> ADP [cytosol] + H+ [cytosol] + Phosphate [cytosol] + Deoxyribose [cytosol]. Deoxyribose transport via ABC system, no gene assigned.
- Glycolate [extracellular space] + H+ [extracellular space] <-> Glycolate [cytosol] + H+ [cytosol]. Glycolate transport via proton symport, reversible, no gene assigned.
- Glycine [extracellular space] + H+ [extracellular space] <-> Glycine [cytosol] + H+ [cytosol]. Glycine reversible transport via proton symport, encoded by ACI3DL_RS06565 [WP_024732635_1].
- H2O [extracellular space] <-> H2O [cytosol]. H2O transport via diffusion, spontaneous (no gene).
- Hydrogen sulfide [extracellular space] <-> Hydrogen sulfide [cytosol]. H2St, spontaneous (no gene).
- H+ [extracellular space] + Potassium [extracellular space] -> H+ [cytosol] + Potassium [cytosol]. Potassium reversible transport  via proton symport, encoded by ACI3DL_RS00350 [WP_024731570_1] or ACI3DL_RS04125 [WP_053769121_1] or (ACI3DL_RS00350 [WP_024731570_1] and ACI3DL_RS00355 [WP_082350014_1]).
- H+ [extracellular space] + L-Lactate [extracellular space] <-> H+ [cytosol] + L-Lactate [cytosol]. L lactate reversible transport via proton symport, no gene assigned.
- Ammonium [extracellular space] <-> Ammonium [cytosol]. Ammonia reversible transport, spontaneous (no gene).
- H+ [extracellular space] + NMN [extracellular space] -> H+ [cytosol] + NMN [cytosol]. Nmntp, no gene assigned.
- Nitric oxide [extracellular space] <-> Nitric oxide [cytosol]. NO transport (diffusion), no gene assigned.
- O2 [extracellular space] <-> O2 [cytosol]. O2 transport  diffusion, spontaneous (no gene).
- H+ [extracellular space] + (R)-Pantothenate [extracellular space] <-> H+ [cytosol] + (R)-Pantothenate [cytosol]. Pantothenate reversible transport via proton symport, no gene assigned.
- Ornithine [cytosol] + Putrescine [extracellular space] <-> Putrescine [cytosol] + Ornithine [extracellular space]. Putrescine/ornithine antiporter, encoded by ACI3DL_RS06095 [WP_053769000_1].
- Spermidine [cytosol] + H+ [extracellular space] -> H+ [cytosol] + Spermidine [extracellular space]. Spermidine transport out via proton antiport, no gene assigned.
- Succinate [cytosol] + H+ [extracellular space] -> H+ [cytosol] + Succinate [extracellular space]. Succinate transport out via proton antiport, no gene assigned.
- H+ [extracellular space] + Xanthosine [extracellular space] <-> H+ [cytosol] + Xanthosine [cytosol]. Xanthosine transport in via proton symport, no gene assigned.

Genes: ACI3DL_RS06565, ACI3DL_RS10315, ACI3DL_RS13685, ACI3DL_RS00350, ACI3DL_RS04125, ACI3DL_RS00355, ACI3DL_RS06095

Subsystem: Transport, extracellular